Valine, leucine and isoleucine degradation in an organism or community that the file does not name
Subsystem of 1350_or_mb1_mdr_rdr_dp_mb2_lib_bz_fix (JorgeAEP/JorgeEspejel_MasterThesis), a genome-scale metabolic model of an organism or community that the file does not name. It holds 9 reactions and 15 genes.
The model file names no subsystems; reactions are grouped by the subsystem or pathway that their identifiers have in BiGG, VMH, KEGG or MetaCyc, so a group may be only a fragment of its pathway.

reaction | equation | compartment | EC | gene rule | PMID
3-hydroxyacyl-CoA dehydratase (3-hydroxyisobutyryl-CoA) (mitochondria) | 2-Methylprop-2-enoyl-CoA + H2O -> (S)-3-Hydroxyisobutyryl-CoA | cytosol | 4.2.1.17 | PHODBB_02615 | -
2 Methylprop 2 enoyl CoA  2 Methylbut 2 enoyl CoA | Trans-2-Methylbut-2-enoyl-CoA + H2O -> (S)-3-Hydroxy-2-methylbutyryl-CoA | cytosol | 4.2.1.17 | PHODBB_01213 or PHODBB_01225 or PHODBB_02615 | -
3 hydroxyacyl CoA dehydrogenase  2 Methylacetoacetyl CoA | (S)-3-Hydroxy-2-methylbutyryl-CoA + NAD+ <-> 2-Methyl-3-acetoacetyl-CoA + H+ + NADH | cytosol | 1.1.1.178, 1.1.1.35 | PHODBB_00433 or PHODBB_00792 or PHODBB_02539 | -
2-Methylacetyl-CoA thiolase | 2-Methyl-3-acetoacetyl-CoA + CoA -> Acetyl-CoA + Propanoyl-CoA | cytosol | 2.3.1.16, 2.3.1.9 | PHODBB_00434 or PHODBB_00750 or PHODBB_02610 | -
Methylcrotonoyl-CoA carboxylase | 3-Methylbut-2-enoyl-CoA + ATP + Bicarbonate -> 3-Methylglutaconyl-CoA + ADP + H+ + Phosphate | cytosol | 6.4.1.4 | (PHODBB_00590 and PHODBB_00591) or PHODBB_01469 | -
Methylglutaconyl-CoA hydratase | 3-Methylglutaconyl-CoA + H2O <-> Hydroxymethylglutaryl CoA | cytosol | 4.2.1.18 | - | -
2-oxoisovalerate dehydrogenase (acylating; 4-methyl-2-oxopentaoate) | 4-Methyl-2-oxopentanoate + CoA + NAD+ <-> CO2 + Isovaleryl-CoA + NADH | cytosol | 1.2.1.25 | PHODBB_00406 or PHODBB_01205 or PHODBB_02329 | -
2-oxoisovalerate dehydrogenase (acylating; 3-methyl-2-oxobutanoate) | 3-Methyl-2-oxobutanoate + CoA + NAD+ -> CO2 + Isobutyryl-CoA + NADH | cytosol | 1.2.1.25 | PHODBB_00406 or PHODBB_01205 or PHODBB_02329 | -
2-oxoisovalerate dehydrogenase (acylating; 3-methyl-2-oxopentanoate) | (S)-3-Methyl-2-oxopentanoate + CoA + NAD+ -> 2-Methylbutanoyl-CoA + CO2 + NADH | cytosol | 1.2.1.25 | PHODBB_00406 or PHODBB_01205 or PHODBB_02329 | -

Genes: PHODBB_02615, PHODBB_01213, PHODBB_01225, PHODBB_00433, PHODBB_00792, PHODBB_02539, PHODBB_00434, PHODBB_00750, PHODBB_02610, PHODBB_00590, PHODBB_00591, PHODBB_01469, PHODBB_00406, PHODBB_01205, PHODBB_02329